Path2Models BMID000000140826: Valine, leucine and isoleucine biosynthesis
Organism: Halothiobacillus neapolitanus (strain ATCC 23641 / c2)
24 reactions and 18 genes.
The model assigns no subsystems; reactions are grouped by the KEGG pathway of their KEGG reaction, so a group may be only a fragment of its pathway. Arrows are two-way because the pipeline did not curate directions.

1. R03898 (MNXR15483_i), EC 4.2.1.35
   H2O + citraconate(2-) <-> D-erythro-3-methylmalate(2-)  (intracellular)
   Genes: Hneap_1718 or Hneap_1719

2. (2R,3S)-3-methylmalate:NAD+ oxidoreductase (MNXR14719_i), EC 1.1.1.85, 1.1.1.n5
   NADH(2-) + CO(2) + 2-oxobutanoate <-> D-erythro-3-methylmalate(2-) + NAD(+)  (intracellular)
   Genes: Hneap_1716

3. 3-Isopropylmalate:NAD+ oxidoreductase (MNXR3132_i), EC 1.1.1.85
   H(+) + NADH(2-) + (2S)-2-isopropyl-3-oxosuccinate(2-) <-> NAD(+) + (2R,3S)-3-isopropylmalate(2-)  (intracellular)
   Genes: Hneap_1716 or MetaCyc_GIVV_1762_MONOMER

4. 3-Isopropylmalate hydro-lyase (MNXR3133_i), EC 4.2.1.33
   (2R,3S)-3-isopropylmalate(2-) <-> 2-isopropylmaleate(2-) + H2O  (intracellular)
   Genes: Hneap_1718 or Hneap_1719 or MetaCyc_GIVV_1764_MONOMER or MetaCyc_GIVV_1765_MONOMER

5. 2-Isopropylmalate hydro-lyase (MNXR3134_i), EC 4.2.1.33
   (2S)-2-isopropylmalate(2-) <-> 2-isopropylmaleate(2-) + H2O  (intracellular)
   Genes: Hneap_1718 or Hneap_1719 or MetaCyc_GIVV_1764_MONOMER or MetaCyc_GIVV_1765_MONOMER

6. L-leucine:NAD+ oxidoreductase (deaminating) (MNXR5732_i), EC 1.4.1.9
   H(+) + NADH(2-) + NH4(+) + 4-methyl-2-oxopentanoate <-> L-leucine zwitterion + H2O + NAD(+)  (intracellular)
   Genes: Hneap_2135

7. L-Leucine:2-oxoglutarate aminotransferase (MNXR31792_i), EC 2.6.1.42, 2.6.1.6, 2.6.1.67
   4-methyl-2-oxopentanoate + L-glutamate <-> L-leucine zwitterion + 2-oxoglutarate  (intracellular)
   Genes: Hneap_2135 or MetaCyc_GIVV_2182_MONOMER

8. L-Valine:2-oxoglutarate aminotransferase (MNXR32586_i), EC 2.6.1.42, 2.6.1.6
   3-methyl-2-oxobutanoate + L-glutamate <-> L-valine zwitterion + 2-oxoglutarate  (intracellular)
   Genes: Hneap_2135 or MetaCyc_GIVV_2182_MONOMER

9. L-Isoleucine:2-oxoglutarate aminotransferase (MNXR31743_i), EC 2.6.1.42, 2.6.1.67
   2-oxoglutarate + L-isoleucine zwitterion <-> (S)-3-methyl-2-oxovalerate + L-glutamate  (intracellular)
   Genes: Hneap_2135 or MetaCyc_GIVV_2182_MONOMER

10. (R)-2,3-Dihydroxy-3-methylpentanoate hydro-lyase (MNXR1536_i), EC 4.2.1.9
   H2O + (S)-3-methyl-2-oxovalerate <-> (2R,3R)-2,3-dihydroxy-3-methylpentanoate  (intracellular)
   Genes: Hneap_1151 or MetaCyc_GIVV_1191_MONOMER

11. (R)-2,3-Dihydroxy-3-methylpentanoate:NADP+ oxidoreductase (isomerizing) (MNXR15892_i), EC 1.1.1.86
   H(+) + (R)-3-hydroxy-3-methyl-2-oxopentanoate + NADPH <-> (2R,3R)-2,3-dihydroxy-3-methylpentanoate + NADP(+)  (intracellular)
   Genes: Hneap_1900

12. (R)-2,3-Dihydroxy-3-methylbutanoate:NADP+ oxidoreductase (isomerizing) (MNXR15675_i), EC 1.1.1.86
   H(+) + 3-hydroxy-3-methyl-2-oxobutanoate + NADPH <-> NADP(+) + 2,3-dihydroxy-3-methylbutanoate  (intracellular)
   Genes: Hneap_1900

13. 2,3-Dihydroxy-3-methylbutanoate hydro-lyase (MNXR1535_i), EC 4.2.1.9
   2,3-dihydroxy-3-methylbutanoate <-> H2O + 3-methyl-2-oxobutanoate  (intracellular)
   Genes: Hneap_1151 or MetaCyc_GIVV_1191_MONOMER

14. acetyl-CoA:3-methyl-2-oxobutanoate C-acetyltransferase (thioester-hydrolysing, carboxymethyl-forming) (MNXR3135_i), EC 2.3.3.13, 4.1.3.12
   H2O + acetyl-CoA(4-) + 3-methyl-2-oxobutanoate <-> H(+) + CoA + (2S)-2-isopropylmalate(2-)  (intracellular)
   Genes: Hneap_1576 or MetaCyc_GIVV_1622_MONOMER

15. L-Valine:pyruvate aminotransferase (MNXR5342_i), EC 2.6.1.66
   3-methyl-2-oxobutanoate + L-alanine zwitterion <-> L-valine zwitterion + pyruvate  (intracellular)
   Genes: Hneap_2135

16. pyruvate:2-oxobutanoate acetaldehydetransferase (decarboxylating) (MNXR385_i), EC 2.2.1.6, 4.1.3.18
   H(+) + 2-oxobutanoate + pyruvate <-> (S)-2-hydroxy-2-ethyl-3-oxobutanoate + CO(2)  (intracellular)
   Genes: Hneap_1901 or Hneap_1902 or MetaCyc_GIVV_1947_MONOMER

17. (S)-2-Aceto-2-hydroxybutanoate:NADP+ oxidoreductase (isomerizing) (MNXR15893_i), EC 1.1.1.86, 5.4.99.3
   (S)-2-hydroxy-2-ethyl-3-oxobutanoate <-> (R)-3-hydroxy-3-methyl-2-oxopentanoate  (intracellular)
   Genes: Hneap_1900

18. pyruvate:pyruvate acetaldehydetransferase (decarboxylating) (MNXR392_i), EC 2.2.1.6, 4.1.3.18
   H(+) + 2 pyruvate <-> CO(2) + 2-acetyllactate  (intracellular)
   Genes: Hneap_1901 or Hneap_1902 or MetaCyc_GIVV_1947_MONOMER

19. 2-Acetolactate methylmutase (MNXR6714_i), EC 1.1.1.86, 5.4.99.3
   3-hydroxy-3-methyl-2-oxobutanoate <-> 2-acetyllactate  (intracellular)
   Genes: Hneap_1900

20. R01652 (MNXR3962_i), EC 1.1.1.85
   H(+) + (2S)-2-isopropyl-3-oxosuccinate(2-) <-> CO(2) + 4-methyl-2-oxopentanoate  (intracellular)
   Genes: Hneap_1716

21. L-Valine:NAD+ oxidoreductase(deaminating) (MNXR14818_i), EC 1.4.1.23, 1.4.1.9
   H(+) + NADH(2-) + NH4(+) + 3-methyl-2-oxobutanoate <-> L-valine zwitterion + H2O + NAD(+)  (intracellular)
   Genes: Hneap_2135

22. L-Isoleucine:NAD+ oxidoreductase(deaminating) (MNXR14982_i), EC 1.4.1.9
   H2O + L-isoleucine zwitterion + NAD(+) <-> H(+) + NADH(2-) + NH4(+) + (S)-3-methyl-2-oxovalerate  (intracellular)
   Genes: Hneap_2135

23. L-threonine ammonia-lyase (2-oxobutanoate-forming) (MNXR5058_i), EC 4.3.1.19
   NH4(+) + 2-oxobutanoate <-> L-threonine zwitterion  (intracellular)
   Genes: Hneap_0696 or MetaCyc_GIVV_720_MONOMER

24. (R)-2-Methylmalate hydro-lyase (MNXR7636_i), EC 4.2.1.35
   H2O + citraconate(2-) <-> D-citramalate(2-)  (intracellular)
   Genes: Hneap_1718 or Hneap_1719